Cardiolipin Biosynthesis CL(14:1(9Z)/18:0/18:1(11Z)/20:1(11Z)) (SMP0010423, PW011281)

Organism: Saccharomyces cerevisiae
Category: Metabolic

Description
The biosynthesis of cardiolipin (CL) begins in the endoplasmic reticulum. Glycerone phosphate interacts with an NADPH resulting in the release of NADP and glycerol 3-phosphate. Glycerol 3-phosphate reacts with glycerol-3-phosphate O-acyltransferase resulting in the release of 1-acyl-sn-glycerol 3-phosphate (lysophosphatidic acid or LysoPA). The resulting compound reacts with an acyl-CoA via lysophosphatidate acyltransferase, resulting in the release of a phosphatidic acid (PA or 1,2-diacyl-sn-glycerol 3-phosphate). Phosphatidic acid is transported to the mitochondrial outer membrane. Once in, it gets transported into the mitochondrial inner membrane. The phosphatidic acid reacts with cytidine triphosphate through a phosphatidate cytidyltransferase resulting in the release of a CDP-diacylglycerol (CDP-DG). The resulting compound reacts with a glycerol 3-phosphate through a CDP-diacylglycerol-glycerol-3-phosphate 3-phosphatidyltransferase resulting in the release of cytidine monophosphate and phosphatidylglycerophosphate (PGP). PGP reacts with phosphatidylglycerophosphatase GEP4 resulting in the release of phosphatidylglycerol (PG). PG reacts with a CDP-DG through a cardiolipin synthase resulting in the release of CL and cytidine monophosphate. Cardiolipin remodelling begins with the removal of an acyl chain to form 1-monolysocardiolipin (1-MLCL) via the lipase Cld1p. This is followed by the enzyme Taz1p transferring an acyl chain from a phospholipid (e.g. phosphatidylcholine) to reform cardiolipin.

Steps
1. Hydrogen Ion + Glycerone phosphate + NADPH => NADP + Glycerol 3-phosphate
2. (2E)-Hexadecenoyl-CoA + Glycerol 3-phosphate => Coenzyme A + 1-palmitoylglycerol 3-phosphate; catalysed by Glycerol-3-phosphate O-acyltransferase (GPT2, SCT1)
3. Palmityl-CoA + 1-palmitoylglycerol 3-phosphate => Coenzyme A + PA(14:1(9Z)/18:0); catalysed by oleoyl-CoA: lysophosphatidate acyltransferase (LOA1, ALE1, TGL4, SLC1, TGL5)
4. Transport: PA(14:1(9Z)/18:0) [Mitochondrial Outer Membrane] => PA(14:1(9Z)/18:0) [Inner Membrane]; transporter: Ups1/Mdm35p heterodimer (UPS1, MDM35)
5. Transport: PA(14:1(9Z)/18:0) [Endoplasmic Reticulum] => PA(14:1(9Z)/18:0) [Mitochondrial Outer Membrane]; transporter: ERMES COMPLEX (MMM1, MDM12, MDM10, MDM34)
6. Cytidine triphosphate + Hydrogen Ion + PA(14:1(9Z)/18:0) => CDP-DG(14:1(9Z)/18:0) + Pyrophosphate; catalysed by Phosphatidate cytidylyltransferase (CDS1, TAM41); EC 2.7.7.41
7. CDP-DG(14:1(9Z)/18:0) + Glycerol 3-phosphate => Cytidine monophosphate + PGP(14:1(9Z)/18:0) + Hydrogen Ion; catalysed by CDP-diacylglycerol--glycerol-3-phosphate 3-phosphatidyltransferase (PGS1); EC 2.7.8.5
8. PGP(14:1(9Z)/18:0) + Water => PG(14:1(9Z)/18:0) + Phosphate; catalysed by Phosphatidylglycerophosphatase GEP4, mitochondrial (GEP4); EC 3.1.3.27
9. PG(14:1(9Z)/18:0) + CDP-DG(18:1(11Z)/20:1(11Z)) => Cytidine monophosphate + CL(14:1(9Z)/18:0/18:1(11Z)/20:1(11Z)) + Hydrogen Ion; catalysed by Cardiolipin synthase (CMP-forming) (CRD1); EC 2.7.8.41
10. CL(14:1(9Z)/18:0/18:1(11Z)/20:1(11Z)) => CL(14:1(9Z)/18:0/18:1(11Z)/20:1(11Z)) (the change is not specified)
11. CL(14:1(9Z)/18:0/18:1(11Z)/20:1(11Z)) => 1-MLCL(0:0/16:0/16:0/16:0); catalysed by lipase Cldp1 (CENPK1137D_3078)
12. 1-MLCL(0:0/16:0/16:0/16:0) => 2-MLCL(16:0/16:0/16:0/0:0)
13. 2-MLCL(16:0/16:0/16:0/0:0) => 2-MLCL(16:0/16:0/16:0/0:0) (the change is not specified)
14. 2-MLCL(16:0/16:0/16:0/0:0) => CL(14:1(9Z)/18:0/18:1(11Z)/20:1(11Z)); catalysed by transacylase Taz1p (CENPK1137D_1833)

Proteins
Glycerol-3-phosphate O-acyltransferase 2 (GPT2, P36148); Glycerol-3-phosphate O-acyltransferase 1 (SCT1, P32784); acyl-CoA:lyso-phospholipid acyltransferase (ALE1, Q08548); Probable 1-acyl-sn-glycerol-3-phosphate acyltransferase (SLC1, P33333); Lipase 4 (TGL4, P36165); Lysophosphatidic acid:oleoyl-CoA acyltransferase 1 (LOA1, Q06508); Lipase 5 (TGL5, Q12043); CDP-diacylglycerol--glycerol-3-phosphate 3-phosphatidyltransferase (PGS1, P25578); Phosphatidate cytidylyltransferase, mitochondrial (TAM41, P53230); Phosphatidylglycerophosphatase GEP4, mitochondrial (GEP4, P38812); Protein UPS1, mitochondrial (UPS1, Q05776); Mitochondrial distribution and morphology protein 34 (MDM34, P53083); Phosphatidate cytidylyltransferase (CDS1, P38221); Mitochondrial distribution and morphology protein 35 (MDM35, O60200); Maintenance of mitochondrial morphology protein 1 (MMM1, P41800); Mitochondrial distribution and morphology protein 10 (MDM10, P18409); Mitochondrial distribution and morphology protein 12 (MDM12, Q92328); Cardiolipin synthase (CMP-forming) (CRD1, Q07560); lipase Cldp1 (CENPK1137D_3078, N1P9W4); transacylase Taz1p (CENPK1137D_1833, N1NWI7)

Metabolites
(2E)-Hexadecenoyl-CoA; 1-MLCL(0:0/16:0/16:0/16:0); 1-palmitoylglycerol 3-phosphate; 2-MLCL(16:0/16:0/16:0/0:0); CDP-DG(14:1(9Z)/18:0); CDP-DG(18:1(11Z)/20:1(11Z)); CL(14:1(9Z)/18:0/18:1(11Z)/20:1(11Z)); Coenzyme A; Cytidine monophosphate; Cytidine triphosphate; Glycerol 3-phosphate; Glycerone phosphate; Hydrogen Ion; NADP; NADPH; PA(14:1(9Z)/18:0); PG(14:1(9Z)/18:0); PGP(14:1(9Z)/18:0); Palmityl-CoA; Phosphate; Pyrophosphate; Water